lane122s000606_bin.2.s (franciscozorrilla/soil_auxo): Valine, leucine and isoleucine degradation
Organism: an organism or community that the file does not name
8 reactions and 7 genes.
The model file names no subsystems; reactions are grouped by the subsystem or pathway that their identifiers have in BiGG, VMH, KEGG or MetaCyc, so a group may be only a fragment of its pathway.

1. 2 Methylprop 2 enoyl CoA  2 Methylbut 2 enoyl CoA (ECOAH9ir), EC 4.2.1.17
   Trans-2-Methylbut-2-enoyl-CoA + H2O => (S)-3-Hydroxy-2-methylbutyryl-CoA  (cytosol)
   Genes: NODE_1221_length_1081_cov_2_001992_1 or NODE_5_length_15821_cov_1_710175_9

2. 3 hydroxyacyl CoA dehydrogenase  2 Methylacetoacetyl CoA (HACD9), EC 1.1.1.178, 1.1.1.35
   (S)-3-Hydroxy-2-methylbutyryl-CoA + NAD+ <=> 2-Methyl-3-acetoacetyl-CoA + H+ + NADH  (cytosol)

3. 2-Methylacetyl-CoA thiolase (MACCOAT), EC 2.3.1.16, 2.3.1.9
   2-Methyl-3-acetoacetyl-CoA + CoA => Acetyl-CoA + Propanoyl-CoA  (cytosol)
   Genes: NODE_1467_length_632_cov_0_545946_1

4. Methylcrotonoyl-CoA carboxylase (MCCC), EC 6.4.1.4
   3-Methylbut-2-enoyl-CoA + ATP + Bicarbonate => 3-Methylglutaconyl-CoA + ADP + H+ + Phosphate  (cytosol)
   Genes: NODE_402_length_3329_cov_1_773678_1 and NODE_634_length_2288_cov_0_630484_3

5. Methylglutaconyl-CoA hydratase (MGCH), EC 4.2.1.18
   3-Methylglutaconyl-CoA + H2O <=> Hydroxymethylglutaryl CoA  (cytosol)

6. 2-oxoisovalerate dehydrogenase (acylating; 4-methyl-2-oxopentaoate) (OIVD1r), EC 1.2.1.25
   4-Methyl-2-oxopentanoate + CoA + NAD+ <=> CO2 + Isovaleryl-CoA + NADH  (cytosol)
   Genes: NODE_649_length_2256_cov_0_943552_2 or NODE_935_length_1672_cov_0_927273_3

7. 2-oxoisovalerate dehydrogenase (acylating; 3-methyl-2-oxobutanoate) (OIVD2), EC 1.2.1.25
   3-Methyl-2-oxobutanoate + CoA + NAD+ => CO2 + Isobutyryl-CoA + NADH  (cytosol)
   Genes: NODE_649_length_2256_cov_0_943552_2 or NODE_935_length_1672_cov_0_927273_3

8. 2-oxoisovalerate dehydrogenase (acylating; 3-methyl-2-oxopentanoate) (OIVD3), EC 1.2.1.25
   (S)-3-Methyl-2-oxopentanoate + CoA + NAD+ => 2-Methylbutanoyl-CoA + CO2 + NADH  (cytosol)
   Genes: NODE_649_length_2256_cov_0_943552_2 or NODE_935_length_1672_cov_0_927273_3

Genes: NODE_1221_length_1081_cov_2_001992_1, NODE_5_length_15821_cov_1_710175_9, NODE_1467_length_632_cov_0_545946_1, NODE_402_length_3329_cov_1_773678_1, NODE_634_length_2288_cov_0_630484_3, NODE_649_length_2256_cov_0_943552_2, NODE_935_length_1672_cov_0_927273_3